Cardiolipin Biosynthesis CL(18:2(9Z,12Z)/16:0/20:5(5Z,8Z,11Z,14Z,17Z)/20:4(5Z,8Z,11Z,14Z)) (SMP0656795)

Organism: Rattus norvegicus
Category: Metabolite Pathway / Metabolic

Summary
Cardiolipin (CL) is an important component of the inner mitochondrial membrane where it constitutes about 20% of the total lipid composition. It is essential for the optimal function of numerous enzymes that are involved in mitochondrial energy metabolism (Wikipedia). Cardiolipin biosynthesis occurs mainly in the mitochondria, but there also exists an alternative synthesis route for CDP-diacylglycerol that takes place in the endoplasmic reticulum. This second route may supplement this pathway. All membrane-localized enzymes are coloured dark green in the image. First, dihydroxyacetone phosphate (or glycerone phosphate) from glycolysis is used by the cytosolic enzyme glycerol-3-phosphate dehydrogenase [NAD(+)] to synthesize sn-glycerol 3-phosphate. Second, the mitochondrial outer membrane enzyme glycerol-3-phosphate acyltransferase esterifies an acyl-group to the sn-1 position of sn-glycerol 3-phosphate to form 1-acyl-sn-glycerol 3-phosphate (lysophosphatidic acid or LPA). Third, the enzyme 1-acyl-sn-glycerol-3-phosphate acyltransferase converts LPA into phosphatidic acid (PA or 1,2-diacyl-sn-glycerol 3-phosphate) by esterifying an acyl-group to the sn-2 position of the glycerol backbone. PA is then transferred to the inner mitochondrial membrane to continue cardiolipin synthesis. Fourth, magnesium-dependent phosphatidate cytidylyltransferase catalyzes the conversion of PA into CDP-diacylglycerol. Fifth, CDP-diacylglycerol--glycerol-3-phosphate 3-phosphatidyltransferase synthesizes phosphatidylglycerophosphate (PGP). Sixth, phosphatidylglycerophosphatase and protein-tyrosine phosphatase dephosphorylates PGP to form phosphatidylglycerol (PG). Last, cardiolipin synthase catalyzes the synthesis of cardiolipin by transferring a phosphatidyl group from a second CDP-diacylglycerol to PG. It requires a divalent metal cation cofactor.

References
PMID 15057822, PMID 22673903, PMID 15489334, PMID 15632090